Pathway: Carbapenem biosynthesis - Synechococcus sp. CC9605
KEGG pathway syd00332
Organism: Synechococcus sp. CC9605 (Prokaryotes > Bacteria > Cyanobacteriota > Synechococcus)
The steps and any description are KEGG's general ones. This genome's genes are matched to them by orthology.
Class: Metabolism > Biosynthesis of other secondary metabolites

Reactions:
* L-Glutamate => L-Glutamyl 5-phosphate. ATP + L-Glutamate <=> ADP + L-Glutamyl 5-phosphate (R00239, EC 2.7.2.11). Catalysed by glutamate 5-kinase: Syncc9605_1867.
* L-Glutamyl 5-phosphate => L-Glutamate 5-semialdehyde. L-Glutamate 5-semialdehyde + Orthophosphate + NADP+ <=> L-Glutamyl 5-phosphate + NADPH + H+ (R03313, EC 1.2.1.41). Catalysed by glutamate-5-semialdehyde dehydrogenase: Syncc9605_1026.
